# Ribosome - Porphyromonas gingivalis ATCC 33277
KEGG pathway pgn03010
Organism: Porphyromonas gingivalis ATCC 33277 (Prokaryotes > Bacteria > Bacteroidota > Porphyromonas)
Projected from a reference pathway through KEGG orthologs, so not all of it need apply to this organism.
Class: Genetic Information Processing > Translation

Genes
- rplA (PGN_1574): large subunit ribosomal protein L1 [K02863]
- rplJ (PGN_1573): large subunit ribosomal protein L10 [K02864]
- rplK (PGN_1575): large subunit ribosomal protein L11 [K02867]
- rplN (PGN_1858): large subunit ribosomal protein L14 [K02874]
- rplO (PGN_1849): large subunit ribosomal protein L15 [K02876]
- rplP (PGN_1861): large subunit ribosomal protein L16 [K02878]
- rplQ (PGN_1840): large subunit ribosomal protein L17 [K02879]
- rplR (PGN_1852): large subunit ribosomal protein L18 [K02881]
- rplB (PGN_1865): large subunit ribosomal protein L2 [K02886]
- rplT (PGN_0965): large subunit ribosomal protein L20 [K02887]
- rplU (PGN_1648): large subunit ribosomal protein L21 [K02888]
- rplV (PGN_1863): large subunit ribosomal protein L22 [K02890]
- rplW (PGN_1866): large subunit ribosomal protein L23 [K02892]
- rplX (PGN_1857): large subunit ribosomal protein L24 [K02895]
- rplY (PGN_0279): large subunit ribosomal protein L25 [K02897]
- rpmA (PGN_1647): large subunit ribosomal protein L27 [K02899]
- rpmB (PGN_1891): large subunit ribosomal protein L28 [K02902]
- rpmC (PGN_1860): large subunit ribosomal protein L29 [K02904]
- rplC (PGN_1868): large subunit ribosomal protein L3 [K02906]
- rpmD (PGN_1850): large subunit ribosomal protein L30 [K02907]
- rpmE (PGN_0636): large subunit ribosomal protein L31 [K02909]
- rpmF (PGN_0188): large subunit ribosomal protein L32 [K02911]
- rpmG (PGN_1890): large subunit ribosomal protein L33 [K02913]
- rpmH (PGN_0694): large subunit ribosomal protein L34 [K02914]
- rpmI (PGN_0964): large subunit ribosomal protein L35 [K02916]
- rpmJ (PGN_1845): large subunit ribosomal protein L36 [K02919]
- rplD (PGN_1867): large subunit ribosomal protein L4 [K02926]
- rplE (PGN_1856): large subunit ribosomal protein L5 [K02931]
- rplL (PGN_1572): large subunit ribosomal protein L7/L12 [K02935]
- rplI (PGN_0641): large subunit ribosomal protein L9 [K02939]
- rpsA (PGN_1088): small subunit ribosomal protein S1 [K02945]
- rpsK (PGN_1843): small subunit ribosomal protein S11 [K02948]
- rpsL (PGN_1872): small subunit ribosomal protein S12 [K02950]
- rpsM (PGN_1844): small subunit ribosomal protein S13 [K02952]
- rpsN (PGN_1855): small subunit ribosomal protein S14 [K02954]
- rpsO (PGN_1698): small subunit ribosomal protein S15 [K02956]
- rpsP (PGN_0167): small subunit ribosomal protein S16 [K02959]
- rpsQ (PGN_1859): small subunit ribosomal protein S17 [K02961]
- rpsR (PGN_0640): small subunit ribosomal protein S18 [K02963]
- rpsS (PGN_1864): small subunit ribosomal protein S19 [K02965]
- rpsB (PGN_1588): small subunit ribosomal protein S2 [K02967]
- rpsU (PGN_1580): small subunit ribosomal protein S21 [K02970]
- rpsC (PGN_1862): small subunit ribosomal protein S3 [K02982]
- rpsD (PGN_1842): small subunit ribosomal protein S4 [K02986]
- rpsE (PGN_1851): small subunit ribosomal protein S5 [K02988]
- rpsF (PGN_0639): small subunit ribosomal protein S6 [K02990]
- rpsG (PGN_1871): small subunit ribosomal protein S7 [K02992]
- rpsH (PGN_1854): small subunit ribosomal protein S8 [K02994]
- rpsI (PGN_1589): small subunit ribosomal protein S9 [K02996]
